1574262.0 (lanl/friendlyNets), a genome-scale metabolic model of Sutterella sp. KLE1602: subsystems with one or two reactions
The model file names no subsystems; reactions are grouped by the subsystem or pathway that their identifiers have in BiGG, VMH, KEGG or MetaCyc, so a group may be only a fragment of its pathway.

1. sn-glycerol 3-phosphate:ubiquinone-8 oxidoreductase, EC 1.1.5.3, 1.1.99.5
   Glycerol-3-phosphate + Ubiquinone-8 -> Glycerone-phosphate + Ubiquinol-8  (cytosol)
   Genes: WP_062333519.1
2. anaerobic glycerol-3-phosphate dehydrogenase, EC 1.1.5.3, 1.1.99.5
   Glycerol-3-phosphate + 2-Demethylmenaquinone 8 -> Glycerone-phosphate + 2-Demethylmenaquinol 8  (cytosol)
   Genes: WP_062333519.1
Subsystem: glycerol-3-phosphate to cytochrome bo oxidase electron transfer

1. D-arabinose-5-phosphate aldose-ketose-isomerase, EC 5.3.1.13
   D-Arabinose5-phosphate <-> D-Ribulose5-phosphate  (cytosol)
   Genes: WP_005433915.1
Subsystem: superpathway of (Kdo)2-lipid A biosynthesis

1. diphosphate phosphohydrolase, EC 3.6.1.1
   H2O + PPi -> 2 Phosphate + H+  (cytosol)
   Genes: WP_062332822.1
Subsystem: (aminomethyl)phosphonate degradation

1. heptosyltransferase I (LPS core synthesis), EC 2.4.-.-
   kdo2-lipid a + ADP-L-glycero-D-manno-heptose + 3 H+ <-> heptosyl-kdo2-lipidA + ADP  (cytosol)
   Genes: WP_005433853.1
2. heptosyltransferase II (LPS core synthesis), EC 2.-.-.-
   ADP-L-glycero-D-manno-heptose + heptosyl-kdo2-lipidA <-> heptosyl-heptosyl-kdo2-lipidA + ADP  (cytosol)
   Genes: WP_231853612.1
Subsystem: Lipid A-core biosynthesis (E. coli K-12)

1. 1D-myo-Inositol 1-phosphate phosphohydrolase, EC 3.1.3.25
   Inositol 1-phosphate + H2O -> L-Inositol + Phosphate  (cytosol)
   Genes: WP_005434987.1
2. 1D-myo-Inositol 4-phosphate phosphohydrolase, EC 3.1.3.25
   Inositol 4-phosphate + H2O -> Phosphate + L-Inositol  (cytosol)
   Genes: WP_005434987.1
Subsystem: Inositol phosphate metabolism

1. acetaldehyde:NAD+ oxidoreductase (CoA-acetylating), EC 1.2.1.10
   Acetaldehyde + NAD + CoA <-> NADH + Acetyl-CoA + H+  (cytosol)
   Genes: WP_062332589.1
2. L-Phenylalanine:2-oxoglutarate aminotransferase, EC 2.6.1.1, 2.6.1.5, 2.6.1.57
   2-Oxoglutarate + L-Phenylalanine <-> L-Glutamate + Phenylpyruvate  (cytosol)
   Genes: WP_005435843.1 or WP_005433648.1 or WP_005434836.1 or WP_062331716.1
Subsystem: Phenylalanine metabolism

1. L-Aspartate-4-semialdehyde hydro-lyase (adding pyruvate and cyclizing), EC 4.2.1.52
   L-Aspartate4-semialdehyde + Pyruvate -> Dihydrodipicolinate + 2 H2O + H+  (cytosol)
   Genes: WP_062331975.1
Subsystem: L-lysine biosynthesis I

1. Sedoheptulose 1,7-bisphosphate D-glyceraldehyde-3-phosphate-lyase, EC 4.1.2.-, 4.1.2.13
   Sedoheptulose 1,7-bisphosphate <-> D-Erythrose4-phosphate + Glycerone-phosphate  (cytosol)
   Genes: WP_005437271.1
2. D-Fructose 6-phosphate:D-glyceraldehyde-3-phosphate glycolaldehyde transferase, EC 2.2.1.1
   D-fructose-6-phosphate + Glyceraldehyde3-phosphate <-> D-Xylulose5-phosphate + D-Erythrose4-phosphate  (cytosol)
   Genes: WP_147645302.1
Subsystem: Carbon fixation in photosynthetic organisms

1. Superoxide:superoxide oxidoreductase, EC 1.15.1.1
   H2O2 + O2 -> 2 O2- + 2 H+  (cytosol)
   Genes: WP_062331853.1
Subsystem: superoxide radicals degradation

1. UDPglucose 4-epimerase, EC 5.1.3.2
   UDP-glucose <-> UDP-galactose  (cytosol)
   Genes: WP_197457920.1 or WP_062331388.1
2. UDP-D-galactopyranose furanomutase, EC 5.4.99.9
   UDP-galactose <-> UDP-D-galacto-1,4-furanose  (cytosol)
   Genes: WP_062331052.1
Subsystem: Galactose metabolism

1. L-Proline:tRNA(Pro) ligase (AMP-forming), EC 6.1.1.15
   tRNA(Pro) + ATP + L-Proline -> L-Prolyl-tRNA(Pro) + PPi + AMP + 2 H+  (cytosol)
   Genes: WP_005436036.1
Subsystem: Aminoacyl-tRNA biosynthesis

1. Farnesyl diphosphate:Isopentenyl diphosphate farnesyl cistransferase, EC 2.5.1.-
   Farnesyldiphosphate + Isopentenyldiphosphate -> trans,trans,cis-Geranylgeranyl diphosphate + PPi + H+  (cytosol)
   Genes: WP_062331266.1
Subsystem: rubber biosynthesis

1. rxn02527, EC 1.1.1.-
   Butanal + NADH + H+ <-> n-Butanol + NAD  (cytosol)
   Genes: WP_062332889.1 or WP_005434894.1
2. Acetoacetate:CoA ligase (AMP-forming), EC 6.2.1.16
   Acetoacetate + ATP + CoA -> PPi + AMP + H+ + Acetoacetyl-CoA  (cytosol)
   Genes: WP_197457914.1 or WP_062330857.1 or WP_005433727.1 or WP_062331102.1
Subsystem: Butanoate metabolism

1. L-cysteinylglycine dipeptidase, EC 3.4.11.1, 3.4.11.2, 3.4.11.23
   H2O + Cys-Gly <-> Glycine + L-Cysteine  (cytosol)
   Genes: WP_062331725.1 or WP_005435884.1 or WP_005435105.1 or WP_062332404.1 or WP_005435884.1 or WP_005435105.1 or WP_062332404.1 or WP_062331831.1 or WP_062331787.1
Subsystem: Glutathione metabolism

1. (S)-3-Hydroxyisobutyryl-CoA hydro-lyase, EC 4.2.1.17
   Methacrylyl-CoA + H2O <-> (S)-3-Hydroxyisobutyryl-CoA  (cytosol)
   Genes: WP_156469716.1
2. (2S,3S)-3-Hydroxy-2-methylbutanoyl-CoA hydro-liase, EC 4.2.1.17
   2-methyl-3-hydroxy-butyryl-CoA <-> Tiglyl-CoA + H2O  (cytosol)
   Genes: WP_156469716.1
Subsystem: Valine, leucine and isoleucine degradation

1. F(1)-ATPase, EC 3.6.3.14, 7.1.2.2
   ADP [cytosol] + Phosphate [cytosol] + 4 H+ [extracellular space] <-> H2O [cytosol] + ATP [cytosol] + 3 H+ [cytosol]
   Genes: WP_005434152.1 or (WP_062330927.1 and WP_005434158.1 and WP_005434157.1 and WP_005434160.1 and WP_005434156.1) or WP_005434154.1 or WP_005434153.1
2. coupling factors (F0, F1 and CF1), EC 3.6.3.14, 7.1.2.2
   ADP [cytosol] + Phosphate [cytosol] + 4 H+ [extracellular space] -> H2O [cytosol] + ATP [cytosol] + 3 H+ [cytosol]
Subsystem: ATP biosynthesis

1. alanine racemase, EC 5.1.1.1
   L-Alanine <-> D-Alanine  (cytosol)
   Genes: WP_005435805.1
2. D-AlanineD-Alanine ligase (ADP-forming), EC 6.3.2.4
   ATP + 2 D-Alanine -> ADP + Phosphate + H+ + Ala-Ala  (cytosol)
   Genes: WP_005435992.1
Subsystem: D-Alanine metabolism

1. geranylgeranyl-diphosphate:isopentenyl-diphosphate transtransferase, EC 2.5.1.81
   Geranylgeranyl diphosphate + Isopentenyldiphosphate -> pendp + PPi + H+  (cytosol)
   Genes: WP_156469801.1
Subsystem: ophiobolin F biosynthesis

1. N-Formyl-L-kynurenine amidohydrolase, EC 3.5.1.9
   N-Formylkynurenine + H2O <-> L-Kynurenine + Formate + H+  (cytosol)
   Genes: WP_005437246.1
2. rxn02989
   2-Amino-3-carboxymuconate semialdehyde -> Quinolinate + H2O  (cytosol)
Subsystem: Tryptophan metabolism

1. adenosine 3',5'-bisphosphate,sulfite:oxidized-thioredoxin oxidoreductase (3'-phosphoadenosine-5'-phosphosulfate -forming), EC 1.8.4.8
   3-phosphoadenylylsulfate + trdrd -> Adenosine 3-5-bisphosphate + H+ + Sulfite + trdox  (cytosol)
   Genes: WP_005437312.1
2. hydrogen-sulfide:NADP+ oxidoreductase, EC 1.8.1.2, 1.8.2.2
   3 NADPH + 3 H+ + Sulfite -> 3 H2O + 3 NADP + H2S  (cytosol)
Subsystem: Sulfur metabolism

1. fumarate reductase complex (i.e. FRD, involved in anaerobic respiration, repressed in aerobic respiration), EC 1.3.5.1, 1.3.99.1
   Succinate + Ubiquinone-8 <-> Fumarate + Ubiquinol-8  (cytosol)
   Genes: WP_005433419.1 or WP_062332638.1 or WP_062334272.1 or WP_062332092.1 or WP_062334012.1 or WP_062334471.1 or WP_062332266.1 or WP_156469719.1 or WP_156469828.1 or WP_062332430.1 or WP_231853553.1 or WP_062333337.1 or WP_062332433.1 or WP_005433417.1
Subsystem: aerobic respiration I (cytochrome c)

1. 4-Carboxymuconolactone carboxy-lyase, EC 4.1.1.44
   4-Carboxymuconolactone + H+ -> 3-oxoadipate-enol-lactone + CO2  (cytosol)
   Genes: WP_062332880.1
Subsystem: Benzoate degradation

1. acyl-coenzyme A ligase, EC 6.2.1.3
   ATP + CoA + ocdca -> PPi + AMP + H+ + strcoa  (cytosol)
   Genes: WP_197457914.1 or WP_062330857.1 or WP_005433727.1 or WP_062331102.1
2. acyl-coenzyme A ligase, EC 6.2.1.3
   ATP + CoA + Myristic acid -> PPi + AMP + H+ + Myristoyl-CoA  (cytosol)
   Genes: WP_197457914.1 or WP_062330857.1 or WP_005433727.1 or WP_062331102.1
Subsystem: long-chain fatty acid activation

1. Succinate:(acceptor) oxidoreductase, EC 1.3.99.1
   Fumarate + FADH2 -> FAD + Succinate + H+  (cytosol)
   Genes: WP_062332638.1 or WP_062334272.1 or WP_062332092.1 or WP_062334012.1 or WP_062334471.1 or WP_062332266.1 or WP_156469719.1 or WP_156469828.1 or WP_062332430.1 or WP_231853553.1 or WP_062333337.1 or WP_062332433.1
Subsystem: Carbon fixation pathways in prokaryotes

1. 3-aminopropanal:NAD+ oxidoreductase, EC 1.2.1.-, 1.2.1.19, 1.2.1.3
   NADH + 2 H+ + beta-Alanine <-> 3-Aminopropanal + H2O + NAD  (cytosol)
   Genes: WP_062334575.1
Subsystem: beta-Alanine metabolism

1. 4-Nitrophenyl phosphate phosphohydrolase, EC 3.1.3.1, 3.1.3.2, 3.1.3.41
   4-Nitrophenyl phosphate + H2O -> PNP + Phosphate  (cytosol)
   Genes: WP_231853597.1
Subsystem: Aminobenzoate degradation

1. (S)-dihydroorotate:quinone oxidoreductase, EC 1.3.3.1, 1.3.5.2
   S-Dihydroorotate + Ubiquinone-8 -> Orotate + Ubiquinol-8  (cytosol)
   Genes: WP_005436259.1
Subsystem: superpathway of histidine, purine, and pyrimidine biosynthesis

1. acyl-[acyl-carrier-protein] synthetase  (n-C10:0), EC 6.2.1.20
   Decanoate + ATP + ACP -> PPi + AMP + H+ + Decanoyl-ACP  (cytosol)
   Genes: WP_062334422.1 or WP_062334419.1 or WP_005433384.1
Subsystem: 9-decynoate biosynthesis

1. thiamin phosphate synthase, EC 2.5.1.3
   (2R,5Z)-4-methyl-5-[2-(phosphonatooxy)ethylidene]-2,5-dihydro-1,3-thiazole-2-carboxylate + 2 H+ + 4-Amino-2-methyl-5-diphosphomethylpyrimidine -> CO2 + PPi + Thiamine phosphate  (cytosol)
   Genes: WP_062333654.1
Subsystem: thiamine diphosphate biosynthesis I (E. coli)

1. 4-amino-5-aminomethyl-2-methylpyrimidine aminohydrolase, EC 3.5.99.2
   (4-amino-2-methylpyrimidin-5-yl)methanaminium + H2O + H+ <-> NH3 + Toxopyrimidine  (cytosol)
   Genes: WP_231853624.1
Subsystem: base-degraded thiamine salvage

1. rxn41683_c0
   H+ + Molybdopterin + Mo-molybdopterin <-> H2O + bis(molybdenum cofactor)  (cytosol)
   Genes: WP_062333809.1
2. rxn44539_c0, EC 2.7.7.77
   bis(molybdenum cofactor) + 2 GTP <-> bis(guanylyl molybdopterin) cofactor + 2 PPi  (cytosol)
   Genes: WP_062333809.1
Subsystem: bis(guanylyl molybdenum cofactor) biosynthesis

1. ATP:[ThiS] adenylyltransferase, EC 2.7.7.73, 2.7.7.M15
   Adenylated-ThiS-Proteins + PPi -> ATP + C-terminal Gly-Gly residue  (cytosol)
   Genes: WP_062332862.1
Subsystem: thiazole biosynthesis II (aerobic bacteria)

1. MobA, EC 2.7.7.77
   GTP + Mo-molybdopterin <-> MGD + PPi  (cytosol)
   Genes: WP_062333809.1
Subsystem: guanylyl molybdenum cofactor biosynthesis

1. S-methyl-5'-thioadenosine amidohydrolase, EC 3.5.4.31
   H2O + H+ + 5-Methylthioadenosine -> 5'-Deoxy-5'-methylthioinosine + NH3  (cytosol)
   Genes: WP_062333760.1 or WP_062333760.1
Subsystem: S-methyl-5'-thioadenosine degradation III

1. rxn43581_c0, EC 1.17.7.3
   Oxidized-flavodoxins + H2O + 1-Hydroxy-2-methyl-2-butenyl 4-diphosphate <-> Reduced-flavodoxins + 2 H+ + 2-C-methyl-D-erythritol2-4-cyclodiphosphate  (cytosol)
   Genes: WP_062334162.1
Subsystem: methylerythritol phosphate pathway I

1. 6-Amino-2-oxohexanoate cyclation
   2-Oxo-6-aminocaproate -> delta1-Piperideine-2-carboxylate + H2O + H+  (cytosol)
Subsystem: Lysine degradation

1. RXN-8243
   H2O2 + 2-Oxo-6-aminocaproate -> 5-Aminopentanoate + H2O + CO2  (cytosol)
Subsystem: L-lysine degradation VII

1. pyridoxal 5'-phosphate synthase (glutamine hydrolyzing), EC 4.3.3.6
   L-Glutamine + ribose-5-phosphate + Glyceraldehyde3-phosphate -> 3 H2O + Phosphate + Pyridoxal phosphate + L-Glutamate + H+  (cytosol)
Subsystem: pyridoxal 5'-phosphate biosynthesis II

1. phosphate:oxaloacetate carboxy-lyase (phosphorylating), EC 4.1.1.31
   Phosphate + Oxaloacetate -> Phosphoenolpyruvate + H2CO3  (cytosol)
Subsystem: mixed acid fermentation

1. rxn46249_c0
   3 H2O + H2S2O3 + 2 an oxidized electron carrier -> 3 H+ + 2 Sulfite + 2 A(H2)  (cytosol)
Subsystem: dissimilatory sulfate reduction II (to thiosulfate)

1. CphA (ambiguous), EC 6.3.2.29
   [L-4-(L-arginin-2-N-yl)aspartic acid]n + ATP + L-Aspartate -> Cyanophycin-aspartate + ADP + Phosphate  (cytosol)
2. cyanophycin synthase (L-arginine-adding), EC 6.3.2.30
   ATP + L-Arginine + Cyanophycin-aspartate -> ADP + Phosphate + [L-4-(L-arginin-2-N-yl)aspartic acid]n  (cytosol)
Subsystem: cyanophycin metabolism